AGORA2 Streptococcus pneumoniae SPAR55: Pentose and glucuronate interconversions
Organism: Streptococcus pneumoniae SPAR55
6 reactions and 4 genes.

1. L-arabinitol:NADP oxidoreductase, EC 1.1.1.21
   L-arabinitol + NADP+ ⇌ L-arabinose + H+ + NADPH  (cytosol)
   Genes: SPAR55_RS09690
   MetaNetX MNXR757

2. L-arabinose isomerase, EC 5.3.1.4
   L-arabinose ⇌ L-Ribulose  (cytosol)
   MetaNetX MNXR5440

3. 2-dehydro-3-deoxygluconokinase, EC 2.7.1.178, 2.7.1.45
   2-Dehydro-3-deoxy-D-gluconate + ATP → 2-Dehydro-3-deoxy-D-gluconate 6-phosphate + ADP + H+  (cytosol)
   Genes: SPAR55_RS04660

4. L-ribulose-5-phosphate 3-epimerase, EC 5.1.3.22, 5.-.-.-
   L-Ribulose 5-phosphate ⇌ L-Xylulose 5-phosphate  (cytosol)
   Genes: 1159211.3.1955_38.peg
   MetaNetX MNXR5347

5. L-ribulose-phosphate 4-epimerase, EC 5.1.3.4
   L-Ribulose 5-phosphate ⇌ D-xylulose 5-phosphate(2-)  (cytosol)
   Genes: SPAR55_RS13005
   MetaNetX MNXR4588

6. xylose isomerase, EC 5.3.1.5
   aldehydo-D-xylose ⇌ D-xylulose  (cytosol)
   MetaNetX MNXR93714

Genes: SPAR55_RS09690, SPAR55_RS04660, 1159211.3.1955_38.peg, SPAR55_RS13005